AGORA 1.03 Enterococcus phoeniculicola ATCC BAA-412: Glyoxylate and dicarboxylate metabolism
Organism: Enterococcus phoeniculicola ATCC BAA-412
6 reactions and 9 genes.

1. Glycoaldehyde:CO2 ligase (GCALDL)
   carbon dioxide + glycolaldehyde => proton + 3-hydroxypyruvate  (cytosol)
   Genes: g.30366.CDS.495 or g.30366.CDS.381

2. lacaldehyde reductase (S-propane-1,2-diol forming) (LCARS), EC 1.1.1.77
   proton + (S)-lactaldehyde + Nicotinamide adenine dinucleotide - reduced <=> (S)-propane-1,2-diol + Nicotinamide adenine dinucleotide  (cytosol)
   Genes: (g.30366.CDS.1346 or g.30366.CDS.1740) or (g.30366.CDS.1346 or g.30366.CDS.1740)

3. Phosphoglycolate Phosphatase (PGLYCP), EC 3.1.3.18
   2-phosphonatoglycolate(3-) + Water => glycolate + hydrogenphosphate  (cytosol)
   Genes: g.30366.CDS.2038

4. L(+)-tartrate dehydratase (TARTD), EC 4.2.1.32
   L-tartrate => Water + Oxaloacetate  (cytosol)
   Genes: g.30366.CDS.210 or g.30366.CDS.24

5. tartronate semialdehyde reductase (TRSARr), EC 1.1.1, 1.1.1.60
   2-Hydroxy-3-oxopropanoate + proton + Nicotinamide adenine dinucleotide - reduced <=> D-glycerate + Nicotinamide adenine dinucleotide  (cytosol)
   Genes: (g.30366.CDS.2042 or g.30366.CDS.3380) or (g.30366.CDS.3380 or g.30366.CDS.2042)

6. tartronate semialdehyde reductase, NADP (TRSARry)
   2-Hydroxy-3-oxopropanoate + proton + Nicotinamide adenine dinucleotide phosphate - reduced => D-glycerate + Nicotinamide adenine dinucleotide phosphate  (cytosol)
   Genes: (g.30366.CDS.3380 or g.30366.CDS.2042) or (g.30366.CDS.2042 or g.30366.CDS.3380)

Genes: g.30366.CDS.495, g.30366.CDS.381, g.30366.CDS.1346, g.30366.CDS.1740, g.30366.CDS.2038, g.30366.CDS.210, g.30366.CDS.24, g.30366.CDS.2042, g.30366.CDS.3380